Tyrosine metabolism in Campylobacter jejuni subsp jejuni CG8421
Subsystem of AGORA2 Campylobacter jejuni subsp jejuni CG8421, a genome-scale metabolic model of Campylobacter jejuni subsp jejuni CG8421, version 2.01. It holds 7 reactions and 13 genes.

- 3,4-Dihydroxymandelaldehyde + proton + Nicotinamide adenine dinucleotide - reduced <=> 3,4-Dihydroxyphenylethyleneglycol + Nicotinamide adenine dinucleotide in the cytosol. 3, 4-Dihydroxyphenylethyleneglycol:NAD+ Oxidoreductase (EC 1.1.1.1), encoded by WP_038400695.1 or CJ8421_RS07635 or WP_002860799.1.
- L-Arogenate + Nicotinamide adenine dinucleotide <=> Carbon dioxide + Nicotinamide adenine dinucleotide - reduced + L-tyrosine in the cytosol. Arogenate dehydrogenase (NAD+) (EC 1.3.1.43), encoded by 478547.3.1385_24.peg.
- S-Adenosyl-L-methionine + Nicotinamide adenine dinucleotide phosphate - reduced + L-tyrosine <=> 5-Deoxyadenosine + proton + Iminoglycine + L-methionine + Nicotinamide adenine dinucleotide phosphate + p-Cresol in the cytosol. 2-iminoacetate synthase, encoded by 478547.3.562.peg.
- 2-Oxoglutarate + L-tyrosine <=> 3-(4-hydroxyphenyl)pyruvate + L-glutamate in the cytosol. Tyrosine Transaminase (EC 2.6.1.1, 2.6.1.5, 2.6.1.57, 2.6.1.9), encoded by 478547.3.1510_21.peg or 478547.3.1683_21.peg or 478547.3.829_17_20.peg or 478547.3.829_17_20.peg.
- Nicotinamide adenine dinucleotide + Prephenate => 3-(4-hydroxyphenyl)pyruvate + Carbon dioxide + Nicotinamide adenine dinucleotide - reduced in the cytosol. prephenate dehydrogenase (EC 1.3.1.12), encoded by 478547.3.1385_24.peg.
- Nicotinamide adenine dinucleotide phosphate + Prephenate => 3-(4-hydroxyphenyl)pyruvate + Carbon dioxide + Nicotinamide adenine dinucleotide phosphate - reduced in the cytosol. PrephenateNADP+ oxidoreductase(decarboxylating) (EC 1.3.1.13), encoded by CJ8421_RS00670 or WP_002860599.1.
- ATP + proton + Protein tyrosine <=> Protein Tyrosine Phosphate + ADP in the cytosol. ATP:[protein]-L-tyrosine O-phosphotransferase (receptor-type), encoded by WP_002853148.1 or WP_002851410.1 or WP_002867433.1.